# Cardiolipin Biosynthesis CL(i-12:0/18:2(9Z,11Z)/i-21:0/a-15:0)[rac] (SMP0588511)

Organism: Rattus norvegicus
Category: Metabolite Pathway / Metabolic
Propagated by homology from SMP0353675

## Summary
Cardiolipin (CL) is an important component of the inner mitochondrial membrane where it constitutes about 20% of the total lipid composition. It is essential for the optimal function of numerous enzymes that are involved in mitochondrial energy metabolism (Wikipedia). Cardiolipin biosynthesis occurs mainly in the mitochondria, but there also exists an alternative synthesis route for CDP-diacylglycerol that takes place in the endoplasmic reticulum. This second route may supplement this pathway. All membrane-localized enzymes are coloured dark green in the image. First, dihydroxyacetone phosphate (or glycerone phosphate) from glycolysis is used by the cytosolic enzyme glycerol-3-phosphate dehydrogenase [NAD(+)] to synthesize sn-glycerol 3-phosphate. Second, the mitochondrial outer membrane enzyme glycerol-3-phosphate acyltransferase esterifies an acyl-group to the sn-1 position of sn-glycerol 3-phosphate to form 1-acyl-sn-glycerol 3-phosphate (lysophosphatidic acid or LPA). Third, the enzyme 1-acyl-sn-glycerol-3-phosphate acyltransferase converts LPA into phosphatidic acid (PA or 1,2-diacyl-sn-glycerol 3-phosphate) by esterifying an acyl-group to the sn-2 position of the glycerol backbone. PA is then transferred to the inner mitochondrial membrane to continue cardiolipin synthesis. Fourth, magnesium-dependent phosphatidate cytidylyltransferase catalyzes the conversion of PA into CDP-diacylglycerol. Fifth, CDP-diacylglycerol--glycerol-3-phosphate 3-phosphatidyltransferase synthesizes phosphatidylglycerophosphate (PGP). Sixth, phosphatidylglycerophosphatase and protein-tyrosine phosphatase dephosphorylates PGP to form phosphatidylglycerol (PG). Last, cardiolipin synthase catalyzes the synthesis of cardiolipin by transferring a phosphatidyl group from a second CDP-diacylglycerol to PG. It requires a divalent metal cation cofactor.

## Reactions among these elements
1. Dihydroxyacetone phosphate + NADH => Glycerol 3-phosphate + NAD; enzyme: Glycerol-3-phosphate dehydrogenase [NAD(+)], cytoplasmic
2. Isododecanoyl-CoA + Glycerol 3-phosphate => Coenzyme A + LysoPA(i-12:0/0:0); enzyme: Glycerol-3-phosphate acyltransferase
3. LysoPA(i-12:0/0:0) + (9Z,11Z)-Octadecadienoyl-CoA => PA(i-12:0/18:2(9Z,11Z)) + Coenzyme A; enzyme: 1-Acyl-sn-glycerol-3-phosphate acyltransferase epsilon
4. Cytidine triphosphate + PA(i-12:0/18:2(9Z,11Z)) => Pyrophosphate + CDP-DG(i-12:0/18:2(9Z,11Z)); enzyme: Phosphatidate cytidylyltransferase 2
5. CDP-DG(i-12:0/18:2(9Z,11Z)) + Glycerol 3-phosphate => PGP(i-12:0/18:2(9Z,11Z)) + Cytidine monophosphate; enzyme: CDP-diacylglycerol--glycerol-3-phosphate 3-phosphatidyltransferase, mitochondrial

## Proteins
Glycerol-3-phosphate dehydrogenase [NAD(+)], cytoplasmic (Gpd1, Q5I0F4); Phosphatidate cytidylyltransferase 2 (Cds2, Q91XU8); Phosphatidylglycerophosphatase and protein-tyrosine phosphatase 1 (Ptpmt1, P0C089); Glycerol-3-phosphate acyltransferase; 1-Acyl-sn-glycerol-3-phosphate acyltransferase epsilon; CDP-diacylglycerol--glycerol-3-phosphate 3-phosphatidyltransferase, mitochondrial; Cardiolipin synthase

## Genes in the diagram
Gpd1l, Gpat2, Agpat3, Pgs1, Crls1

## Metabolites
(9Z,11Z)-Octadecadienoyl-CoA; CDP-DG(i-12:0/18:2(9Z,11Z)); CDP-DG(i-21:0/a-15:0); Coenzyme A; Cytidine monophosphate; Cytidine triphosphate; Dihydroxyacetone phosphate; Glycerol 3-phosphate; Hydrogen Ion; Isododecanoyl-CoA; LysoPA(i-12:0/0:0); NAD; NADH; PA(i-12:0/18:2(9Z,11Z)); PG(16:0/16:0); PGP(i-12:0/18:2(9Z,11Z)); Phosphate; Pyrophosphate; Water

## References
PMID 15057822, PMID 22673903, PMID 15489334, PMID 15632090